A KEGG organism pathway
Organism: Candidatus Saccharibacteria bacterium GW2011_GWC2_44_17 (Prokaryotes > Bacteria > Bacteria incertae sedis > unclassified Saccharibacteria)
Projected from a reference pathway through KEGG orthologs, so not all of it need apply to this organism.
Only part of this genome's gene assignments is listed here.

Genes:
- exoA (UW38_C0001G0020): exodeoxyribonuclease III [K01142; EC 3.1.11.2]
- UW38_C0001G0968: DNA-3-methyladenine glycosylase I, DNA-3-methyladenine glycosylase I [K01246; EC 3.2.2.20]
- ligA (UW38_C0001G0374): DNA ligase (NAD+) [K01972; EC 6.5.1.2]
- mutY (UW38_C0001G0620): A/G-specific adenine glycosylase [K03575; EC 3.2.2.31]
- recJ (UW38_C0001G0954): single-stranded-DNA-specific exonuclease [K07462; EC 3.1.-.-]
- mutM (UW38_C0001G0841): formamidopyrimidine-DNA glycosylase [K10563; EC 3.2.2.23, 4.2.99.18]

The pathway described above: Base excision repair - Candidatus Saccharibacteria bacterium GW2011_GWC2_44_17
KEGG pathway sbag03410
Class: Genetic Information Processing > Replication and repair

Base excision repair (BER) is the predominant DNA damage repair pathway for the processing of small base lesions, derived from oxidation and alkylation damages. BER is normally defined as DNA repair initiated by lesion-specific DNA glycosylases and completed by either of the two sub-pathways: short-patch BER where only one nucleotide is replaced and long-patch BER where 2-13 nucleotides are replaced. Each sub-pathway of BER relies on the formation of protein complexes that assemble at the site of the DNA lesion and facilitate repair in a coordinated fashion. This process of complex formation appears to provide an increase in specificity and efficiency to the BER pathway, thereby facilitating the maintenance of genome integrity by preventing the accumulation of highly toxic repair intermediates.
